Fructose and mannose metabolism in Lacticaseibacillus paracasei subsp. paracasei ATCC 25302 = DSM 5622 = JCM 8130
Subsystem of Lactobacillus paracasei subsp. paracasei ATCC 25302 (Tjmoutinho/Lactobacillus), a genome-scale metabolic model of Lacticaseibacillus paracasei subsp. paracasei ATCC 25302 = DSM 5622 = JCM 8130. It holds 6 reactions and 8 genes.
The model file names no subsystems; reactions are grouped by the subsystem or pathway that their identifiers have in BiGG, VMH, KEGG or MetaCyc, so a group may be only a fragment of its pathway.

1. ATP:6-deoxy-L-galactose 1-phosphotransferase, EC 2.7.1.52
   ATP + L-Fucose <=> ADP + H+ + L-Fucose 1-phosphate  (cytosol)
   Genes: 525337_._3_._peg_._119

2. ATP:D-fructose 1-phosphotransferase, EC 2.7.1.3
   ATP + D-Fructose <=> ADP + H+ + D-fructose-1-phosphate  (cytosol)
   Genes: 525337_._3_._peg_._2229

3. ATP:D-fructose-1-phosphate 6-phosphotransferase, EC 2.7.1.56
   ATP + D-fructose-1-phosphate <=> ADP + H+ + D-fructose-1,6-bisphosphate  (cytosol)
   Genes: ((525337_._3_._peg_._1849 or 525337_._3_._peg_._2392) and 525337_._3_._peg_._119) or 525337_._3_._peg_._2381

4. D-Fructose 1-phosphate D-glyceraldehyde-3-phosphate-lyase, EC 4.1.2.13
   D-fructose-1-phosphate <=> Glycerone-phosphate + D-Glyceraldehyde  (cytosol)
   Genes: 525337_._3_._peg_._1236

5. L-Rhamnulose-1-phosphate lactaldehyde-lyase, EC 4.1.2.19
   L-Rhamnulose 1-phosphate <=> Glycerone-phosphate + L-Lactaldehyde  (cytosol)
   Genes: 525337_._3_._peg_._2657

6. D-Mannose 6-phosphate 1,6-phosphomutase, EC 5.4.2.8
   D-mannose-6-phosphate <=> D-Mannose1-phosphate  (cytosol)
   Genes: 525337_._3_._peg_._525